Secondary transporters in an organism or community that the file does not name
Subsystem of SRR9220777.asm1 (Gibbons-Lab/2021_microbiome_course_data), a genome-scale metabolic model of an organism or community that the file does not name. It holds 7 reactions and 3 genes.
The model file names no subsystems; reactions are grouped by the subsystem or pathway that their identifiers have in BiGG, VMH, KEGG or MetaCyc, so a group may be only a fragment of its pathway.

reaction | equation | compartment | EC | gene rule | PMID
CELBt2 | Cellobiose [extracellular space] + H+ [extracellular space] -> Cellobiose [cytosol] + H+ [cytosol] | several | - | k141_20_171 | -
Chorismate transport inout via proton symport | Chorismate [extracellular space] + H+ [extracellular space] -> Chorismate [cytosol] + H+ [cytosol] | several | - | - | -
2-dehydro-3-deoxy-D-gluconate transport via proton symport, reversible | 2-Dehydro-3-deoxy-D-gluconate [extracellular space] + H+ [extracellular space] -> 2-Dehydro-3-deoxy-D-gluconate [cytosol] + H+ [cytosol] | several | - | - | -
GALt2_3 | Beta D-Galactose [extracellular space] + H+ [extracellular space] -> Beta D-Galactose [cytosol] + H+ [cytosol] | several | - | k141_20_171 | -
GLCAt2 | Alpha D-glucose [extracellular space] + H+ [extracellular space] -> Alpha D-glucose [cytosol] + H+ [cytosol] | several | - | k141_20_171 | -
D sorbitol transport in via proton symport | H+ [extracellular space] + D-Sorbitol [extracellular space] -> H+ [cytosol] + D-Sorbitol [cytosol] | several | - | k141_20_171 or k141_21_86 | -
XANt3 | Uracil [extracellular space] + Xanthine [extracellular space] -> Uracil [cytosol] + Xanthine [cytosol] | several | - | k141_21_184 | -

Genes: k141_20_171, k141_21_86, k141_21_184